Arginine and proline metabolism in Yarrowia lipolytica
Subsystem of Genome-scale model of Yarrowia lipolytica W29 (yhong075-sketch/iyali26_gem), a genome-scale metabolic model of Yarrowia lipolytica. It holds 31 reactions and 36 genes.

1. amidase, EC 3.5.1.4, 6.3.5.7
   H2O + 4-guanidinobutanamide => ammonium + 4-guanidinobutanoic acid + H+_p+1  (cytoplasm)
   Genes: (COBRAProtein165 [YALI1E14619g] and YALI1_E41276g [YALI1E41276g] and YALI1_F21875g [YALI1F21875g]) or COBRAProtein168 [YALI1F30703g]

2. allophanate hydrolase, EC 3.5.1.54
   H+_p+1 + H2O + urea-1-carboxylic acid => 2 ammonium + 2 carbon dioxide  (cytoplasm)
   Genes: YALI1_B19217g [YALI1B19217g] or COBRAProtein153 [YALI1E08620g] or YALI1_E41754g [YALI1E41754g]

3. argininosuccinate lyase, EC 4.3.2.1
   (N(omega)-L-arginino)succinic acid + H+_p+1 <=> fumarate + L-arginine  (cytoplasm)
   Genes: YALI1_D34865g [YALI1D34865g]

4. arginase, EC 3.5.3.1
   H2O + L-arginine => urea + ornithine  (cytoplasm)
   Genes: COBRAProtein173 [YALI1E08937g]

5. urea carboxylase, EC 6.3.4.6
   ATP + bicarbonate + urea => phosphate + ADP + urea-1-carboxylic acid  (cytoplasm)
   Genes: YALI1_B19217g [YALI1B19217g] or COBRAProtein153 [YALI1E08620g] or YALI1_E41754g [YALI1E41754g]

6. ornithine carbamoyltransferase, EC 2.1.3.3
   ornithine + carbamoyl phosphate => H+_p+1 + phosphate + L-citrulline  (cytoplasm)
   Genes: YALI1_D18130g [YALI1D18130g]

7. arginine-specific carbamoyl-phosphate synthase (glutamine-hydrolysing), EC 6.3.5.5, 3.5.1.2, 6.3.4.16
   H2O + L-glutamine + 2 ATP + bicarbonate + H+_p+1 => phosphate + L-glutamate + 2 ADP + carbamoyl phosphate  (cytoplasm)
   Genes: YALI1_C33005g [YALI1C33005g] or COBRAProtein182 [YALI1D09420g] or COBRAProtein183 [YALI1E11768g]

8. glutamate 5-kinase, EC 2.7.2.11
   L-glutamate + ATP => ADP + L-gamma-glutamyl phosphate + 2 H+_p+1  (cytoplasm)
   Genes: YALI1_A20176g [YALI1A20176g]

9. glutamate-5-semialdehyde dehydrogenase, EC 1.2.1.41
   3 H+_p+1 + NADPH + L-gamma-glutamyl phosphate => phosphate + NADP(+)_C21H28N7O17P3 + L-glutamic 5-semialdehyde  (cytoplasm)
   Genes: COBRAProtein366 [YALI1E35815g]

10. L-glutamate 5-semialdehyde dehydratase
   L-glutamic 5-semialdehyde <=> H+_p+1 + H2O + 1-pyrroline-5-carboxylate  (cytoplasm)

11. L-hydroxyproline reductase (NADP), EC 1.5.1.2
   4 H+_p+1 + NADPH + 1-pyrroline-3-hydroxy-5-carboxylic acid => NADP(+)_C21H28N7O17P3 + L-proline + H2O  (cytoplasm)
   Genes: YALI1_B18955g [YALI1B18955g]

12. ornithine decarboxylase, EC 4.1.1.17
   H+_p+1 + ornithine => carbon dioxide + putrescine  (cytoplasm)
   Genes: YALI1_B15015g [YALI1B15015g]

13. pyrroline-5-carboxylate reductase, EC 1.5.1.2
   2 H+_p+1 + NADPH + 1-pyrroline-5-carboxylate => NADP(+)_C21H28N7O17P3 + L-proline  (cytoplasm)
   Genes: YALI1_B18955g [YALI1B18955g]

14. L-Glutamate 5-semialdehyde:NAD+ oxidoreductase, EC 1.5.1.12, 1.2.1.88
   H2O + NAD + L-glutamic 5-semialdehyde => L-glutamate + NADH  (cytoplasm)
   Genes: YALI1_B12993g [YALI1B12993g]

15. argininosuccinate synthase, EC 6.3.4.5
   ATP + L-aspartate + L-citrulline <=> AMP + diphosphate + (N(omega)-L-arginino)succinic acid  (cytoplasm)
   Genes: YALI1_D17462g [YALI1D17462g]

16. ornithine transaminase, EC 2.6.1.13
   2-oxoglutarate + ornithine => L-glutamate + L-glutamic 5-semialdehyde + H+_p+1  (cytoplasm)
   Genes: YALI1_C05908g [YALI1C05908g]

17. Aminobutyraldehyde dehydrogenase, EC 1.2.1.3, 1.2.1.-, 1.2.1.19
   H2O + NAD + 4-aminobutanal => NADH + gamma-aminobutyrate + H+_p+1  (mitochondria)
   Genes: YALI1_C04093g [YALI1C04093g] or YALI1_D10197g [YALI1D10197g] or COBRAProtein147 [YALI1E00588g] or YALI1_F06858g [YALI1F06858g]

18. acteylornithine transaminase, EC 2.6.1.11
   L-glutamate + 2-acetamido-5-oxopentanoate + H+_p+1 => 2-oxoglutarate + N(2)-acetyl-L-ornithine  (mitochondria)
   Genes: COBRAProtein98 [YALI1D29419g]

19. L-erythro-4-hydroxyglutamate:2-oxoglutarate aminotransferase, EC 2.6.1.23, 2.6.1.1
   2-oxoglutarate + erythro-4-hydroxy-L-glutamic acid => L-glutamate + 4-hydroxy-2-oxoglutarate + 2 H+_p+1  (mitochondria)
   Genes: YALI1_B03198g [YALI1B03198g] or YALI1_F36966g [YALI1F36966g]

20. L-1-pyrroline-3-hydroxy-5-carboxylate dehydrogenase, EC 1.2.1.88
   2 H2O + NAD + 1-pyrroline-3-hydroxy-5-carboxylic acid + H+_p+1 => NADH + erythro-4-hydroxy-L-glutamic acid  (mitochondria)
   Genes: YALI1_B12993g [YALI1B12993g]

21. L-4-hydroxyglutamate semialdehyde dehydrogenase, EC 1.5.1.12, 1.2.1.88
   H2O + NAD + L-4-hydroxyglutamic semialdehyde <=> NADH + erythro-4-hydroxy-L-glutamic acid  (mitochondria)
   Genes: YALI1_B12993g [YALI1B12993g]

22. ornithine transacetylase, EC 2.3.1.35, 2.3.1.1
   L-glutamate + N(2)-acetyl-L-ornithine + H+_p+1 => N-acetyl-L-glutamate + ornithine  (mitochondria)
   Genes: COBRAProtein499 [YALI1E16002g]

23. acetylglutamate kinase, EC 2.7.2.8
   ATP + N-acetyl-L-glutamate => ADP + N-acetyl-L-gamma-glutamyl phosphate  (mitochondria)
   Genes: YALI1_B22853g [YALI1B22853g]

24. N-acetyl-g-glutamyl-phosphate reductase, EC 1.2.1.38
   NADPH + N-acetyl-L-gamma-glutamyl phosphate => phosphate + NADP(+)_C21H28N7O17P3 + 2-acetamido-5-oxopentanoate  (mitochondria)
   Genes: YALI1_B22853g [YALI1B22853g]

25. N-acteylglutamate synthase, EC 2.3.1.1, 2.3.1.35
   L-glutamate + acetyl-CoA => coenzyme A + N-acetyl-L-glutamate  (mitochondria)
   Genes: COBRAProtein498 [YALI1B21356g] or COBRAProtein499 [YALI1E16002g]

26. L-erythro-4-hydroxyglutamate:2-oxoglutarate aminotransferase, EC 2.6.1.23, 2.6.1.1
   2-oxoglutarate + erythro-4-hydroxy-L-glutamic acid => L-glutamate + 4-hydroxy-2-oxoglutarate + 2 H+_p+1  (cytoplasm)
   Genes: YALI1_B03198g [YALI1B03198g] or YALI1_F36966g [YALI1F36966g]

27. L-erythro-4-hydroxyglutamate:2-oxoglutarate aminotransferase, EC 2.6.1.23, 2.6.1.1
   2-oxoglutarate + erythro-4-hydroxy-L-glutamic acid => L-glutamate + 4-hydroxy-2-oxoglutarate + 2 H+_p+1  (peroxisome)
   Genes: YALI1_B03198g [YALI1B03198g] or YALI1_F36966g [YALI1F36966g]

28. proline oxidase (NAD), EC 1.5.99.8, 1.5.5.2
   FAD + L-proline => 1-pyrroline-5-carboxylate + FADH2 + H+_p+1  (mitochondria)
   Genes: YALI1_B12966g [YALI1B12966g]

29. spermine synthase, EC 2.5.1.16
   S-adenosylmethioninamine + spermidine => H+_p+1 + 5'-S-methyl-5'-thioadenosine + spermine  (cytoplasm)
   Genes: YALI1_E05701g [YALI1E05701g] or YALI1_E39295g [YALI1E39295g]

30. 4-aminobutanal:NAD+ 1-oxidoreductase; 4-aminobutyraldehyde:NAD+ oxidoreductase
   H2O + NAD + 4-Aminobutyraldehyde => NADH + 4-Aminobutanoate + 2 H+_p+1  (cytoplasm)
   Genes: YALI1_B02194g [YALI1B02194g] or YALI1_C04093g [YALI1C04093g] or COBRAProtein147 [YALI1E00588g] or YALI1_F31215g [YALI1F31215g]

31. Agmatine amidinohydrolase, EC 3.5.3.1, 3.5.3.11
   H2O + Agmatine => urea + putrescine  (cytoplasm)
   Genes: YALI1_E05074g [YALI1E05074g]

Genes: YALI1_B22853g, COBRAProtein98, YALI1_B19217g, COBRAProtein153, YALI1_E41754g, COBRAProtein165, YALI1_E41276g, YALI1_F21875g, COBRAProtein168, YALI1_C04093g, YALI1_D10197g, COBRAProtein147, YALI1_F06858g, COBRAProtein173, YALI1_D34865g, YALI1_D17462g, YALI1_C33005g, COBRAProtein182, COBRAProtein183, YALI1_A20176g, COBRAProtein366, YALI1_B12993g, YALI1_B03198g, YALI1_F36966g, YALI1_B18955g, COBRAProtein498, COBRAProtein499, YALI1_D18130g, YALI1_B15015g, YALI1_C05908g, YALI1_B12966g, YALI1_E05701g, YALI1_E39295g, YALI1_B02194g, YALI1_F31215g, YALI1_E05074g